Cationic antimicrobial peptide (CAMP) resistance - Zymomonas mobilis subsp. pomaceae ATCC 29192
KEGG pathway zmp01503
Organism: Zymomonas mobilis subsp. pomaceae ATCC 29192 (Prokaryotes > Bacteria > Alphaproteobacteria > Zymomonas)
Derived from the reference map by orthology, which does not show that the pathway is active here.
Class: Human Diseases > Drug resistance: antimicrobial

Interactions and regulation (reference wiring, genes placed by orthology)
Key: -> activation, -| inhibition, => induced expression, =| repressed expression, --- binding, -+- dissociation, ..> indirect effect, -/- lost interaction, ... state change.
Zymop_0471 [acrA]/Zymop_0900 [acrA] --- Zymop_0899 [acrB]

Genes
Zymop_0975: N-acetylmuramoyl-L-alanine amidase [K01448; EC 3.5.1.28]
Zymop_0936: protease Do [K04771; EC 3.4.21.107]
Zymop_0471: efflux transporter, RND family, MFP subunit [K03585]
Zymop_0900: efflux transporter, RND family, MFP subunit [K03585]
Zymop_0899: transporter, hydrophobe/amphiphile efflux-1 (HAE1) family [K18138]
